Nucleotide salvage pathway in Bilophila wadsworthia ATCC 49260
Subsystem of AGORA2 Bilophila wadsworthia ATCC 49260, a genome-scale metabolic model of Bilophila wadsworthia ATCC 49260, version 2.01. It holds 3 reactions and 4 genes.

1. Guanine Phosphoribosyltransferase (GUAPRT), EC 2.4.2.22, 2.4.2.7, 2.4.2.8
   Guanine + 5-Phospho-alpha-D-ribose 1-diphosphate → GMP + Diphosphate  (cytosol)
   Genes: T370_RS0115545 or T370_RS0116105

2. Hypoxanthine Phosphoribosyltransferase (Hypoxanthine) (HXPRT), EC 2.4.2.8
   Hypoxanthine + 5-Phospho-alpha-D-ribose 1-diphosphate → IMP + Diphosphate  (cytosol)
   Genes: T370_RS0115545

3. uracil phosphoribosyltransferase (UPPRT), EC 2.4.2.9
   5-Phospho-alpha-D-ribose 1-diphosphate + uracil → Diphosphate + UMP  (cytosol)
   Genes: T370_RS0109125 and (T370_RS0109125 or T370_RS0108560)